Geraniol degradation in an organism or community that the file does not name
Subsystem of FSW8-bin-3 (celawson87/reverseEcology), a genome-scale metabolic model of an organism or community that the file does not name. It holds 3 reactions and 2 genes.
The model file names no subsystems; reactions are grouped by the subsystem or pathway that their identifiers have in BiGG, VMH, KEGG or MetaCyc, so a group may be only a fragment of its pathway.

1. rxn07875, EC 1.2.1.-, 1.2.1.86
   H2O + NAD + Geranial <=> NADH + 2 H+ + Geranic acid  (cytosol)
   Genes: FSW8-bin-3_CDS_2038 or FSW8-bin-3_CDS_2692

2. rxn07876, EC 1.2.1.-
   H2O + NAD + (R)-(+)-Citronellal <=> NADH + 2 H+ + Citronellate  (cytosol)
   Genes: FSW8-bin-3_CDS_2692 or FSW8-bin-3_CDS_2038

3. rxn07885, EC 1.2.1.-
   H2O + NAD + (S)-(-)-Citronellal <=> NADH + 2 H+ + Citronellate  (cytosol)
   Genes: FSW8-bin-3_CDS_2038 or FSW8-bin-3_CDS_2692